2702.93 (emmamglass/Gardnerella_Pangenome): genome-scale metabolic model of Gardnerella vaginalis
File 2702.93.sbml in the GitHub repository emmamglass/Gardnerella_Pangenome.

The model has 886 reactions, 982 metabolites and 608 genes. Metabolites by compartment: cytosol 941, extracellular 41.
The model file names no subsystems; reactions are grouped by the subsystem or pathway that their identifiers have in BiGG, VMH, KEGG or MetaCyc, so a group may be only a fragment of its pathway.

Subsystems (reactions, genes):
- Reactions with no subsystem: 108, 98
- Purine metabolism: 69, 87
- Exchange and demand reactions: 42, 0
- Transport: 39, 0
- Pyrimidine metabolism: 36, 56
- Fatty acid biosynthesis: 36, 6
- Aminoacyl-tRNA biosynthesis: 21, 24
- Metabolism of xenobiotics by cytochrome P450: 21, 5
- Glycolysis / Gluconeogenesis: 20, 31
- Cysteine and methionine metabolism: 20, 22
- Arginine and proline metabolism: 19, 16
- Glycine, serine and threonine metabolism: 18, 18
- Galactose metabolism: 18, 21
- Valine, leucine and isoleucine biosynthesis: 17, 9
- Starch and sucrose metabolism: 16, 35
- Pentose phosphate pathway: 15, 21
- Phenylalanine, tyrosine and tryptophan biosynthesis: 15, 18
- Porphyrin and chlorophyll metabolism: 14, 13
- One carbon pool by folate: 14, 10
- Nicotinate and nicotinamide metabolism: 14, 18
- Lysine biosynthesis: 12, 15
- Folate biosynthesis: 12, 6
- Alanine, aspartate and glutamate metabolism: 12, 16
- Pentose and glucuronate interconversions: 11, 10
- Amino sugar and nucleotide sugar metabolism: 11, 10
- Histidine metabolism: 11, 11
- Terpenoid backbone biosynthesis: 11, 8
- Pantothenate and CoA biosynthesis: 10, 9
- Ubiquinone and other terpenoid-quinone biosynthesis: 9, 6
- Phenylalanine metabolism: 8, 14
- Glycerophospholipid metabolism: 8, 11
- Glycerolipid metabolism: 8, 15
- Thiamine metabolism: 8, 7
- Vitamin B6 metabolism: 7, 9
- Peptidoglycan biosynthesis: 7, 12
- Citrate cycle (TCA cycle): 7, 6
- Selenocompound metabolism: 7, 16
- Chlorocyclohexane and chlorobenzene degradation: 6, 2
- Pyruvate metabolism: 6, 7
- Streptomycin biosynthesis: 6, 11
- Glucosinolate biosynthesis: 6, 1
- Fructose and mannose metabolism: 5, 5
- Sphingolipid metabolism: 5, 7
- Riboflavin metabolism: 5, 3
- Drug metabolism - other enzymes: 5, 6
- Tyrosine metabolism: 5, 7
- Butanoate metabolism: 5, 2
- Inositol phosphate metabolism: 4, 1
- Glyoxylate and dicarboxylate metabolism: 4, 6
- Propanoate metabolism: 4, 4
- Drug metabolism - cytochrome P450: 4, 4
- Glutathione metabolism: 4, 3
- Valine, leucine and isoleucine degradation: 4, 3
- Tryptophan metabolism: 4, 3
- Limonene and pinene degradation: 4, 1
- Fatty Acid Degradation: 3, 6
- Nitrogen metabolism: 3, 6
- Carbon fixation in photosynthetic organisms: 3, 3
- Methane metabolism: 3, 3
- Aminobenzoate degradation: 3, 3
- D-Glutamine and D-glutamate metabolism: 3, 5
- Fluorobenzoate degradation: 2, 1
- Toluene degradation: 2, 1
- Phenylpropanoid biosynthesis: 2, 18
- molybdenum cofactor biosynthesis: 2, 4
- Cyanoamino acid metabolism: 2, 17
- Taurine and hypotaurine metabolism: 2, 2
- D-Alanine metabolism: 2, 5
- Chloroalkane and chloroalkene degradation: 2, 5
- Naphthalene degradation: 2, 4
- Biotin metabolism: 2, 1
- N-Glycan biosynthesis: 2, 2
- Carotenoid biosynthesis: 2, 1
- Lipoic acid metabolism: 2, 1
- Butirosin and neomycin biosynthesis: 2, 2
- Fatty acid elongation: 1, 1
- Sulfur metabolism: 1, 1
- S-methyl-5'-thioadenosine degradation III: 1, 1
- Synthesis and degradation of ketone bodies: 1, 1
- Biosynthesis of ansamycins: 1, 1
- Lipopolysaccharide biosynthesis: 1, 1
- Retinol metabolism: 1, 3
- base-degraded thiamine salvage: 1, 2
- pyruvate fermentation to acetate and lactate I: 1, 1
- superpathway of cytosolic glycolysis (plants), pyruvate dehydrogenase and TCA cycle: 1, 1
- Styrene degradation: 1, 2
- C5-Branched dibasic acid metabolism: 1, 2
- Benzoate degradation: 1, 2
- Steroid hormone biosynthesis: 1, 1
- cyanate degradation: 1, 1
- lactose degradation II: 1, 2
- Biosynthesis of unsaturated fatty acids: 1, 1
- Zeatin biosynthesis: 1, 1
- Caprolactam degradation: 1, 1
- enterobacterial common antigen biosynthesis: 1, 1
- lovastatin biosynthesis: 1, 0
- superpathway of coenzyme A biosynthesis III (mammals): 1, 0
- superpathway of chorismate metabolism: 1, 0

Biomass reaction Biomass Reaction: 0.4 Protein biosynthesis + 0.15 RNA transcription + 0.05 DNA replication + 0.05 Lipid + 0.2 Cofactor Pool + 20 H2O + 20 ATP => Biomass + 20 ADP + 20 Phosphate